CoA synthesis in Salmonella enterica subsp enterica serovar Enteritidis str 638970 15
Subsystem of AGORA2 Salmonella enterica subsp enterica serovar Enteritidis str 638970 15, a genome-scale metabolic model of Salmonella enterica subsp enterica serovar Enteritidis str 638970 15, version 2.01. It holds 12 reactions and 11 genes.

reaction | equation | compartment | EC | gene rule | PMID
3-methyl-2-oxobutanoate hydroxymethyltransferase | 3-methyl-2-oxobutanoate + H2O + 5,10-Methylenetetrahydrofolate -> 2-Dehydropantoate + 5,6,7,8-Tetrahydrofolate | cytosol | 2.1.2.11 | 938147.3.4571.peg | -
2-dehydropantoate 2-reductase | 2-Dehydropantoate + H+ + NADPH -> NADP+ + (R)-Pantoate | cytosol | 1.1.1.169 | 938147.3.1021.peg or 938147.3.3696.peg | -
pantothenate synthase | beta-alanine + ATP + (R)-Pantoate -> AMP + H+ + (R)-Pantothenate + Diphosphate | cytosol | 6.3.2.1 | 938147.3.4570.peg | -
Pantothenate Kinase | ATP + (R)-Pantothenate -> D-4-Phosphopantothenate + ADP + H+ | cytosol | 2.7.1.33 | 938147.3.3275_7.peg | -
Phosphopantothenate-Cysteine Ligase | D-4-Phosphopantothenate + ATP + L-cysteine -> N-((R)-4-Phosphopantothenoyl)-L-cysteine + AMP + H+ + Diphosphate | cytosol | 6.3.2.-, 6.3.2.5 | SEEE7015_RS25965 | -
Phosphopantothenoylcysteine Decarboxylase | N-((R)-4-Phosphopantothenoyl)-L-cysteine + H+ -> CO2 + Pantetheine 4-phosphate | cytosol | 4.1.1.36 | 938147.3.299.peg | -
Phosphopantetheine Adenylyltransferase (Ec 2.7.7.3) | ATP + H+ + Pantetheine 4-phosphate -> Dephospho-CoA + Diphosphate | cytosol | - | 938147.3.294_15.peg | -
Dephospho Coenzyme A Kinase | ATP + Dephospho-CoA -> ADP + CoA + H+ | cytosol | 2.7.1.24 | 938147.3.4523_12.peg | -
ATP:Pantothenate 4-Phosphotransferase | ATP + pantetheine <-> ADP + H+ + Pantetheine 4-phosphate | cytosol | 2.7.1.33 | 938147.3.3275_7.peg | -
(R)-4-Phosphopantothenate:L-Cysteine Ligase Ec:6.3.2.5 | D-4-Phosphopantothenate + CTP + L-cysteine -> N-((R)-4-Phosphopantothenoyl)-L-cysteine + CMP + H+ + Diphosphate | cytosol | 6.3.2.5 | 938147.3.299.peg | -
acyl-carrier protein synthase | apoprotein + CoA -> acyl carrier protein + H+ + adenosine 3,5-bismonophosphate(4-) | cytosol | 2.7.8.7 | SEEE7015_RS41660 | -
[acyl-carrier-protein] phosphodiesterase | acyl carrier protein + H2O -> apoprotein + H+ + Pantetheine 4-phosphate | cytosol | 3.1.4.14 | SEEE7015_RS29505 | -